Citric Acid Cycle in an organism or community that the file does not name
Subsystem of SRR9205720.asm1 (Gibbons-Lab/2021_microbiome_course_data), a genome-scale metabolic model of an organism or community that the file does not name. It holds 16 reactions and 20 genes.
The model file names no subsystems; reactions are grouped by the subsystem or pathway that their identifiers have in BiGG, VMH, KEGG or MetaCyc, so a group may be only a fragment of its pathway.

1. Oxoglutarate dehydrogenase (dihydrolipoamide S-succinyltransferase), EC 2.3.1.61
   CoA + S Succinyldihydrolipoamide -> Dihydrolipoamide + Succinyl-CoA  (cytosol)
   Genes: k141_18_31
   MetaNetX MNXR95656

2. Succinyl-CoA synthetase (ADP-forming), EC 6.2.1.5
   ATP + CoA + Succinate <-> ADP + Phosphate + Succinyl-CoA  (cytosol)
   Genes: k141_78_94 or (k141_106_149 and k141_106_150)
   Rhea 17661, 17662; KEGG R00405; MetaNetX MNXR104635

3. FRD, EC 1.3.5.1
   FADH2 + Fumarate -> FAD + Succinate  (cytosol)
   Genes: k141_78_99
   Rhea 30343, 30344; KEGG R00408; MetaNetX MNXR99636

4. Fumarate reductase
   Fumarate + Menaquinol 8 -> Menaquinone 8 + Succinate  (cytosol)
   Genes: k141_78_99
   Rhea 29215, 29216; MetaNetX MNXR99637

5. Fumarate reductase, EC 1.3.99.1
   2-Demethylmenaquinol 8 + Fumarate -> 2-Demethylmenaquinone 8 + Succinate  (cytosol)
   Genes: k141_78_99
   MetaNetX MNXR99639

6. Fumarase, EC 4.2.1.2
   Fumarate + H2O <-> L-Malate  (cytosol)
   Genes: k141_4_412 or k141_93_82
   Rhea 12460, 12461; KEGG R01082; MetaNetX MNXR99705

7. Malate dehydrogenase, EC 1.1.1.299, 1.1.1.37
   L-Malate + NAD+ <-> H+ + NADH + Oxaloacetate  (cytosol)
   Genes: k141_28_240
   Rhea 21432, 21433; KEGG R00342; MetaNetX MNXR101439

8. Citrate synthase, EC 2.3.3.1, 2.3.3.16, 2.3.3.3
   Acetyl-CoA + H2O + Oxaloacetate -> Citrate + CoA + H+  (cytosol)
   Genes: k141_34_135
   Rhea 16845, 16846; KEGG R00351; MetaNetX MNXR96920

9. Aconitate hydratase, EC 4.2.1.3
   Citrate <-> Isocitrate  (cytosol)
   Genes: k141_34_137 or (k141_55_3 and k141_55_4)
   Rhea 10336, 10337; KEGG R01324; MetaNetX MNXR95384

10. Aconitase (half-reaction B, Isocitrate hydro-lyase), EC 4.2.1.3
   Cis-Aconitate + H2O <-> Isocitrate  (cytosol)
   Genes: k141_34_137
   Rhea 22144, 22145; KEGG R01900; MetaNetX MNXR95387

11. Isocitrate dehydrogenase (NADP), EC 1.1.1.42
   Isocitrate + NADP+ <-> 2-Oxoglutarate + CO2 + NADPH  (cytosol)
   Genes: k141_34_136
   Rhea 19629, 19630; KEGG R00267; MetaNetX MNXR100781

12. 2-Oxogluterate dehydrogenase, EC 1.2.1.52, 1.2.4.2, 1.8.1.4, 2.3.1.61
   2-Oxoglutarate + CoA + NAD+ -> CO2 + NADH + Succinyl-CoA  (cytosol)
   Genes: k141_78_97 or k141_92_3 or (k141_18_31 and k141_78_97)
   Rhea 27786, 27787; KEGG R08549; MetaNetX MNXR95655

13. MNXR84838
   2-Oxoglutarate + CoA + 2 Oxidized ferredoxin -> CO2 + 2 Reduced ferredoxin + H+ + Succinyl-CoA  (cytosol)
   Genes: k141_4_271 and k141_4_272

14. 2 oxoglutarate decarboxylase, EC 4.1.1.71
   2-Oxoglutarate + H+ -> CO2 + Succinic semialdehyde  (cytosol)
   Genes: k141_101_13 or k141_13_38
   Rhea 10524, 10525; KEGG R00272; MetaNetX MNXR102243

15. Aconitase (half-reaction A, Citrate hydro-lyase), EC 4.2.1.3
   Citrate <-> Cis-Aconitate + H2O  (cytosol)
   Genes: k141_34_137
   Rhea 10228, 10229; KEGG R01325; MetaNetX MNXR95386

16. Succinate dehydrogenase, EC 1.3.5.1
   FADH2 + Fumarate -> FAD + Succinate  (cytosol)
   Genes: k141_4_123 or k141_78_99
   Rhea 30343, 30344; KEGG R00408; MetaNetX MNXR99636

Genes: k141_34_137, k141_55_3, k141_55_4, k141_78_97, k141_92_3, k141_18_31, k141_34_135, k141_78_99, k141_4_412, k141_93_82, k141_34_136, k141_4_271, k141_4_272, k141_28_240, k141_101_13, k141_13_38, k141_4_123, k141_78_94, k141_106_149, k141_106_150